filtered-Reactions.tbl (DriesClose/Validation-PaRMMoSaHN): ARGDEGRAD-PWY2
Organism: an organism or community that the file does not name
3 reactions and 3 genes.

reaction | equation | compartment | EC | gene rule | PMID
ATP:carbamate phosphotransferase | CO2 + NH3 + ATP <=> 2 H+ + ADP + Carbamoylphosphate | cytosol | 2.7.2.2 | EGBHEG_01125 | -
ATP:carbamate phosphotransferase | ATP + Carbamate <=> ADP + Carbamoylphosphate | cytosol | 2.7.2.2 | EGBHEG_01125 | -
Carbamoyl-phosphate:L-ornithine carbamoyltransferase | Carbamoylphosphate + Ornithine => Phosphate + H+ + Citrulline | cytosol | 2.1.3.3 | EGBHEG_03405 or EGBHEG_08755 | -

Genes: EGBHEG_01125, EGBHEG_03405, EGBHEG_08755